Nucleotide Salvage Pathway in Oribacterium sp. oral taxon 078
Subsystem of Oribacterium sp oral taxon 078 str F0262 (ModelSEED/AGORA2_models), a genome-scale metabolic model of Oribacterium sp. oral taxon 078. It holds 44 reactions and 30 genes.
The model file names no subsystems; reactions are grouped by the subsystem or pathway that their identifiers have in BiGG, VMH, KEGG or MetaCyc, so a group may be only a fragment of its pathway.

1. Adenylate Kinase (ADK1), EC 2.7.4.3
   AMP + ATP ⇌ 2 ADP  (cytoplasm)
   Genes: GCWU000341_RS12115
   Rhea 12976; KEGG R00127; MetaNetX MNXR95450

2. ADPribose Diphosphatase (ADPRDP), EC 3.6.1.13
   ADPribose + H2O → AMP + 2 H+ + alpha-D-Ribose 5-phosphate  (cytoplasm)
   Genes: GCWU000341_RS03960
   MetaNetX MNXR95480

3. Cytidine Deaminase (CYTD), EC 3.5.4.5
   Cytidine + H2O + H+ → Ammonium + Uridine  (cytoplasm)
   Genes: GCWU000341_RS08595
   Rhea 16072; KEGG R01878; MetaNetX MNXR97039

4. Pyrimidine-Nucleoside Phosphorylase (Uracil) (PYNP2r), EC 2.4.2.2, 2.4.2.3
   phosphate + Uridine ⇌ alpha-D-Ribose 1-phosphate + uracil  (cytoplasm)
   Genes: GCWU000341_RS08585
   Rhea 24391; KEGG R01876; MetaNetX MNXR103377

5. Purine-Nucleoside Phosphorylase (Adenosine) (PUNP1), EC 2.4.2.1
   Adenosine + phosphate ⇌ Adenine + alpha-D-Ribose 1-phosphate  (cytoplasm)
   Genes: GCWU000341_RS12345 or GCWU000341_RS08590
   Rhea 27645; KEGG R01561; MetaNetX MNXR103343

6. adenine deaminase (ADD), EC 3.5.4.2
   Adenine + H2O + H+ → Hypoxanthine + Ammonium  (cytoplasm)
   Genes: GCWU000341_RS11270
   Rhea 23691; KEGG R01244; MetaNetX MNXR95443

7. hypoxanthine dehydrogenase (HXAND), EC 1.17.1.4
   H2O + Hypoxanthine + NAD+ → H+ + NADH + Xanthine  (cytoplasm)
   Genes: GCWU000341_RS11125 or GCWU000341_RS07315 or GCWU000341_RS11120 or GCWU000341_RS07325 or GCWU000341_RS11115 or GCWU000341_RS07320
   Rhea 24673; KEGG R01768; MetaNetX MNXR100747

8. Purine-Nucleoside Phosphorylase (Xanthosine) (PUNP7), EC 2.4.2.-, 2.4.2.1
   phosphate + xanthosine ⇌ alpha-D-Ribose 1-phosphate + Xanthine  (cytoplasm)
   Genes: GCWU000341_RS08590 or GCWU000341_RS12345
   Rhea 27641; KEGG R02297; MetaNetX MNXR103349

9. Purine-Nucleoside Phosphorylase (Guanosine) (PUNP3), EC 2.4.2.1, 2.4.2.15
   Guanosine + phosphate ⇌ Guanine + alpha-D-Ribose 1-phosphate  (cytoplasm)
   Genes: GCWU000341_RS08590 or GCWU000341_RS12345
   Rhea 13236; KEGG R02147; MetaNetX MNXR103345

10. Guanine Deaminase (GUAD), EC 3.5.4.3
   Guanine + H2O + H+ → Ammonium + Xanthine  (cytoplasm)
   Genes: GCWU000341_RS11260
   Rhea 14668; KEGG R01676; MetaNetX MNXR100464

11. xanthine phosphoribosyltransferase (XPPT), EC 2.4.2.22, 2.4.2.8
   5-Phospho-alpha-D-ribose 1-diphosphate + Xanthine → Diphosphate + Xanthosine 5-phosphate  (cytoplasm)
   Genes: GCWU000341_RS09835 or GCWU000341_RS04405
   KEGG R02142; MetaNetX MNXR105243

12. Guanine Phosphoribosyltransferase (GUAPRT), EC 2.4.2.22, 2.4.2.7, 2.4.2.8
   Guanine + 5-Phospho-alpha-D-ribose 1-diphosphate → GMP + Diphosphate  (cytoplasm)
   Genes: GCWU000341_RS09835
   Rhea 25427; KEGG R01229; MetaNetX MNXR100409

13. Guanylate Kinase (GMP:ATP) (GK1), EC 2.7.4.8
   ATP + GMP ⇌ ADP + GDP  (cytoplasm)
   Genes: GCWU000341_RS03360 or GCWU000341_RS07190
   Rhea 20783; KEGG R00332; MetaNetX MNXR100144

14. Purine-Nucleoside Phosphorylase (Deoxyguanosine) (PUNP4), EC 2.4.2.1, 2.4.2.4
   Deoxyguanosine + phosphate ⇌ 2-Deoxy-D-ribose 1-phosphate + Guanine  (cytoplasm)
   Genes: GCWU000341_RS08590 or GCWU000341_RS12345
   Rhea 27741; KEGG R01969; MetaNetX MNXR103346

15. Deoxyuridine Phosphorylase (DURIPP), EC 2.4.2.1, 2.4.2.2, 2.4.2.3, 2.4.2.4
   Deoxyuridine + phosphate ⇌ 2-Deoxy-D-ribose 1-phosphate + uracil  (cytoplasm)
   Genes: GCWU000341_RS08590 or GCWU000341_RS12345
   Rhea 22827; KEGG R02484; MetaNetX MNXR97818

16. Purine-Nucleoside Phosphorylase (Deoxyadenosine) (PUNP2), EC 2.4.2.1
   2-deoxyadenosine + phosphate ⇌ 2-Deoxy-D-ribose 1-phosphate + Adenine  (cytoplasm)
   Genes: GCWU000341_RS08590 or GCWU000341_RS12345
   Rhea 27745; KEGG R02557; MetaNetX MNXR103344

17. Purine-Nucleoside Phosphorylase (Deoxyinosine) (PUNP6), EC 2.4.2.1, 2.4.2.4
   Deoxyinosine + phosphate ⇌ 2-Deoxy-D-ribose 1-phosphate + Hypoxanthine  (cytoplasm)
   Genes: GCWU000341_RS08590 or GCWU000341_RS12345
   Rhea 27753; KEGG R02748; MetaNetX MNXR103348

18. Hypoxanthine Phosphoribosyltransferase (Hypoxanthine) (HXPRT), EC 2.4.2.8
   Hypoxanthine + 5-Phospho-alpha-D-ribose 1-diphosphate → IMP + Diphosphate  (cytoplasm)
   Genes: GCWU000341_RS09835
   Rhea 17976; KEGG R01132; MetaNetX MNXR100752

19. Purine-Nucleoside Phosphorylase (Inosine) (PUNP5), EC 2.4.2.1, 2.4.2.15
   Inosine + phosphate ⇌ Hypoxanthine + alpha-D-Ribose 1-phosphate  (cytoplasm)
   Genes: GCWU000341_RS12345 or GCWU000341_RS08590
   Rhea 27649; KEGG R01863; MetaNetX MNXR103347

20. Adenine Phosphoribosyltransferase (ADPT), EC 2.4.2.7, 2.4.2.8
   Adenine + 5-Phospho-alpha-D-ribose 1-diphosphate → AMP + Diphosphate  (cytoplasm)
   Genes: GCWU000341_RS03965
   Rhea 16612; KEGG R00190; MetaNetX MNXR95482

21. uracil phosphoribosyltransferase (UPPRT), EC 2.4.2.9
   5-Phospho-alpha-D-ribose 1-diphosphate + uracil → Diphosphate + UMP  (cytoplasm)
   Genes: GCWU000341_RS10360 and unknown gene
   KEGG R00966; MetaNetX MNXR105142

22. UMP Kinase (UMPK), EC 2.7.4.14, 2.7.4.22, 2.7.4.4
   ATP + UMP ⇌ ADP + UDP  (cytoplasm)
   KEGG R00158; MetaNetX MNXR105118

23. Uridine Kinase (ATP:Uridine) (URIK1), EC 2.7.1.213, 2.7.1.48
   ATP + Uridine → ADP + H+ + UMP  (cytoplasm)
   Genes: GCWU000341_RS07975 or GCWU000341_RS07300
   KEGG R00964; MetaNetX MNXR105162

24. uridine kinase (GTP:Uridine) (URIK2), EC 2.7.1.48
   GTP + Uridine → GDP + H+ + UMP  (cytoplasm)
   Genes: GCWU000341_RS07975 or GCWU000341_RS07300
   KEGG R00968; MetaNetX MNXR105163

25. ATPcytidine 5-Phosphotransferase (CYTDK1), EC 2.7.1.213, 2.7.1.48
   ATP + Cytidine → ADP + CMP + H+  (cytoplasm)
   Genes: GCWU000341_RS07975 or GCWU000341_RS07300
   Rhea 24677; KEGG R00513; MetaNetX MNXR97041

26. cytidine kinase (GTP) (CYTDK2), EC 2.7.1.213, 2.7.1.48
   Cytidine + GTP → CMP + GDP + H+  (cytoplasm)
   Genes: GCWU000341_RS07975 or GCWU000341_RS07300
   Rhea 28165; KEGG R00517; MetaNetX MNXR97042

27. Cytidylate Kinase (CMP) (CYTK1), EC 2.7.4.14, 2.7.4.25
   ATP + CMP ⇌ ADP + CDP  (cytoplasm)
   Genes: GCWU000341_RS06380 or GCWU000341_RS10595
   Rhea 11603; KEGG R00512; MetaNetX MNXR97047

28. Nucleoside-Diphosphate Kinase (ATP:CDP) (NDPK3), EC 2.7.4.6
   ATP + CDP ⇌ ADP + CTP  (cytoplasm)
   Rhea 25240; KEGG R00570; MetaNetX MNXR101936

29. ribonucleoside-triphosphate reductase (CTP) (RNTR3), EC 1.17.4.2
   CTP + Reduced thioredoxin → dCTP + H2O + Oxidized thioredoxin  (cytoplasm)
   Genes: GCWU000341_RS01335
   KEGG R02022; MetaNetX MNXR104076

30. Cytidylate Kinase (dCMP) (CYTK2), EC 2.7.4.13, 2.7.4.14, 2.7.4.25
   ATP + dCMP ⇌ ADP + dCDP  (cytoplasm)
   Genes: GCWU000341_RS10595 or GCWU000341_RS06380
   Rhea 25097; KEGG R01665; MetaNetX MNXR97053

31. Deoxycytidine Deaminase (DCYTD), EC 3.5.4.5
   Deoxycytidine + H2O + H+ → Deoxyuridine + Ammonium  (cytoplasm)
   Genes: GCWU000341_RS08595
   Rhea 13436; KEGG R02485; MetaNetX MNXR97207

32. Deoxyguanylate Kinase (dGMP:ATP) (DGK1), EC 2.7.4.12, 2.7.4.13, 2.7.4.8
   ATP + dGMP ⇌ ADP + dGDP  (cytoplasm)
   Genes: GCWU000341_RS07190 or GCWU000341_RS03360
   Rhea 12700; KEGG R02090; MetaNetX MNXR97320

33. DTMP Kinase (DTMPK), EC 2.7.4.12, 2.7.4.13, 2.7.4.9
   ATP + dTMP → ADP + dTDP  (cytoplasm)
   Rhea 13520; KEGG R02094; MetaNetX MNXR97804

34. Nucleoside-Diphosphate Kinase (ATP:dTDP) (NDPK4), EC 2.7.4.6
   ATP + dTDP ⇌ ADP + dTTP  (cytoplasm)
   Rhea 27685; KEGG R02093; MetaNetX MNXR101937

35. Inosine hydrolase (INSH), EC 3.2.2.8
   H2O + Inosine → Hypoxanthine + D-ribose  (cytoplasm)
   Genes: GCWU000341_RS05980 or GCWU000341_RS05295
   MetaNetX MNXR69281

36. Nucleoside-Diphosphate Kinase (ATP:GDP) (NDPK1), EC 2.7.4.6
   ATP + GDP ⇌ ADP + GTP  (cytoplasm)
   Rhea 27689; KEGG R00330; MetaNetX MNXR96119

37. Nucleoside-Diphosphate Kinase (ATP:UDP) (NDPK2), EC 2.7.4.6
   ATP + UDP ⇌ ADP + UTP  (cytoplasm)
   Rhea 25101; KEGG R00156; MetaNetX MNXR101935

38. ribonucleoside-triphosphate reductase (UTP) (RNTR4), EC 1.17.4.2
   Reduced thioredoxin + UTP → dUTP + H2O + Oxidized thioredoxin  (cytoplasm)
   Genes: GCWU000341_RS01335
   KEGG R02023; MetaNetX MNXR104079

39. DUTP Diphosphatase (DUTPDP), EC 3.6.1.-, 3.6.1.23, 3.6.1.9
   dUTP + H2O → dUMP + H+ + Diphosphate  (cytoplasm)
   Genes: GCWU000341_RS04150
   Rhea 10251; KEGG R02100; MetaNetX MNXR97822

40. Nicotinate-Nucleotide Adenylyltransferase (NNATr), EC 2.7.7.1, 2.7.7.18
   ATP + H+ + Nicotinate D-ribonucleotide → Deamino-NAD+ + Diphosphate  (cytoplasm)
   Genes: GCWU000341_RS05635
   Rhea 22863; KEGG R03005; MetaNetX MNXR101978

41. ribonucleoside-triphosphate reductase (ATP) (RNTR1), EC 1.17.4.2
   ATP + Reduced thioredoxin → dATP + H2O + Oxidized thioredoxin  (cytoplasm)
   Genes: GCWU000341_RS01335
   KEGG R02014; MetaNetX MNXR104070

42. ribonucleoside-triphosphate reductase (GTP) (RNTR2), EC 1.17.4.2
   GTP + Reduced thioredoxin → dGTP + H2O + Oxidized thioredoxin  (cytoplasm)
   Genes: GCWU000341_RS01335
   KEGG R02020; MetaNetX MNXR104073

43. Nucleoside triphosphate tripolyhydrolase (NTPTP1), EC 3.1.5.1
   dGTP + H2O → Deoxyguanosine + triphosphate(5-)  (cytoplasm)
   Genes: GCWU000341_RS07280
   MetaNetX MNXR69563

44. Xanthosine hydrolase (XTSNH), EC 3.2.2.8
   H2O + xanthosine → D-ribose + Xanthine  (cytoplasm)
   Genes: GCWU000341_RS05295 or GCWU000341_RS05980
   MetaNetX MNXR70077